One subsystem of Path2Models BMID000000141984, a genome-scale metabolic model of Mycobacterium tuberculosis KZN 4207: 11 reactions and 12 genes.
The model assigns no subsystems; reactions are grouped by the KEGG pathway of their KEGG reaction, so a group may be only a fragment of its pathway. Arrows are two-way because the pipeline did not curate directions.

reaction | equation | compartment | EC | gene rule | PMID
ATP:FMN adenylyltransferase | H(+) + ATP + flavin mononucleotide ⇌ diphosphate(3-) + FAD | intracellular | 2.7.7.2 | TBSG_01197 or MetaCyc_GH4Y_1214_MONOMER | -
GTP 7,8-8,9-dihydrolase (diphosphate-forming) | 3 H2O + GTP ⇌ 2 H(+) + diphosphate(3-) + formate + 2,5-diamino-4-hydroxy-6-(5-phosphonatoribosylamino)pyrimidine(3-) | intracellular | 3.5.4.25 | TBSG_02062 or TBSG_02577 or MetaCyc_GH4Y_2609_MONOMER | -
2,5-Diamino-6-hydroxy-4-(5-phosphoribosylamino)-pyrimidine 2-aminohydrolase | H(+) + H2O + 2,5-diamino-4-hydroxy-6-(5-phosphonatoribosylamino)pyrimidine(3-) ⇌ NH4(+) + 5-amino-6-(5-phospho-D-ribosylamino)uracil | intracellular | 3.5.4.26 | TBSG_02583 | -
5-amino-6-(5-phosphoribitylamino)uracil:NADP+ 1'-oxidoreductase | H(+) + 5-amino-6-(5-phospho-D-ribosylamino)uracil + NADPH ⇌ 5-amino-6-(5-phospho-D-ribitylamino)uracil + NADP(+) | intracellular | 1.1.1.193 | TBSG_02583 or MetaCyc_GH4Y_2615_MONOMER | -
R07280 | 5-amino-6-(D-ribitylamino)uracil + phosphate ⇌ 5-amino-6-(5-phospho-D-ribitylamino)uracil + H2O | intracellular | 3.1.3.- | - | -
D-ribulose 5-phosphate formate-lyase (L-3,4-dihydroxybutan-2-one 4-phosphate-forming) | H(+) + 1-deoxy-L-glycero-tetrulose 4-phosphate + formate ⇌ D-ribulose 5-phosphate(2-) | intracellular | 4.1.99.12 | TBSG_02062 or TBSG_02577 or MetaCyc_GH4Y_2609_MONOMER | -
ATP:riboflavin 5'-phosphotransferase | H(+) + flavin mononucleotide + ADP ⇌ riboflavin + ATP | intracellular | 2.7.1.26 | TBSG_01197 or MetaCyc_GH4Y_1214_MONOMER | -
6,7-Dimethyl-8-(1-D-ribityl)lumazine:6,7-dimethyl-8-(1-D-ribityl)lumazine 2,3-butanediyltransferase | H(+) + riboflavin + 5-amino-6-(D-ribitylamino)uracil ⇌ H(+) + 2 6,7-dimethyl-8-(1-D-ribityl)lumazine | intracellular | 2.5.1.9 | TBSG_02580 or MetaCyc_GH4Y_2608_MONOMER or MetaCyc_GH4Y_2612_MONOMER | -
5-amino-6-(D-ribitylamino)uracil butanedionetransferase | H(+) + 6,7-dimethyl-8-(1-D-ribityl)lumazine + 2 H2O + phosphate ⇌ H(+) + 1-deoxy-L-glycero-tetrulose 4-phosphate + 5-amino-6-(D-ribitylamino)uracil | intracellular | 2.5.1.78, 2.5.1.9 | TBSG_02576 or MetaCyc_GH4Y_2608_MONOMER | -
CTP:riboflavin 5'-phosphotransferase | H(+) + CDP + flavin mononucleotide ⇌ riboflavin + CTP(3-) | intracellular | 2.7.1.161 | TBSG_01197 | -
R09083 | 5,6-dimethylbenzimidazole + H2O + D-erythrose 4-phosphate(2-) ⇌ FMNH2 + dioxygen | intracellular | 1.14.99.40 | TBSG_00313 | -

Genes: TBSG_02062, TBSG_02577, MetaCyc_GH4Y_2609_MONOMER, TBSG_01197, MetaCyc_GH4Y_1214_MONOMER, TBSG_02583, MetaCyc_GH4Y_2615_MONOMER, TBSG_02576, MetaCyc_GH4Y_2608_MONOMER, TBSG_02580, MetaCyc_GH4Y_2612_MONOMER, TBSG_00313

Subsystem: Riboflavin metabolism